One subsystem of 1891207.3 (emmamglass/ProbioticsAndWomensHealth), a genome-scale metabolic model of Thaumasiovibrio subtropicus: 4 reactions and 6 genes.
The model file names no subsystems; reactions are grouped by the subsystem or pathway that their identifiers have in BiGG, VMH, KEGG or MetaCyc, so a group may be only a fragment of its pathway.
Gene identifiers with a prefix, such as pgb:H744_1c0582, appear to be sequence matches in KEGG and can belong to other species.

1. Butanoyl-CoA:acetoacetate CoA-transferase, EC 2.8.3.9
   Acetoacetate + Butyryl-CoA <-> Acetoacetyl-CoA + Butyrate  (cytosol)
   Genes: pgb:H744_1c0582 or pgb:H744_1c0581

2. Crotonyl-Coa Reductase (Nad+), EC 1.3.1.44, 1.3.8.1
   NAD + Butyryl-CoA <-> NADH + H+ + Crotonyl-CoA  (cytosol)
   Genes: pgb:H744_2c1436 or vsc:VSVS12_01473

3. glutarate-semialdehyde:NAD+ oxidoreductase, EC 1.2.1.20
   5-Oxopentanoate + H2O + NAD <-> Glutarate + NADH + 2 H+  (cytosol)
   Genes: vfu:vfu_A02317

4. L-Lysine 2,3-aminomutase, EC 5.4.3.2
   L-Lysine <-> L-beta-Lysine  (cytosol)
   Genes: pbs:Plabr_0677

Subsystem: Lysine degradation